One subsystem of filtered-Reactions.tbl (DriesClose/Validation-PaRMMoSaHN), a genome-scale metabolic model of an organism or community that the file does not name: 3 reactions and 3 genes.

- ATP + Acetate ⇌ ADP + Acetylphosphate in the cytosol. ATP:acetate phosphotransferase (EC 2.7.2.1), encoded by EGBHEG_19490.
- H+ + Acetyl-CoA + H4MPT → CoA + CO + 5-Methyl-H4MPT in the cytosol. carbon monoxide dehydrogenase/acetyl-CoA synthase (CODH/ACS) (EC 1.2.7.4), encoded by EGBHEG_11615 or EGBHEG_16635.
- H2O + 2 Oxidizedferredoxin + CO ⇌ 3 H+ + CO2 + 2 Reducedferredoxin in the cytosol. carbon-monoxide,water:ferredoxin oxidoreductase (EC 1.2.7.4), encoded by EGBHEG_11615 or EGBHEG_16635.

Subsystem: methanogenesis from acetate